Chondroitin sulfate degradation in Homo sapiens
Subsystem of model (SysBioChalmers/EnzymeConstrained_humanModels), a genome-scale metabolic model of Homo sapiens. It holds 40 reactions and 13 genes.

- chondroitin sulfate A (GalNAc4S-GlcA) proteoglycan + H2O => [protein]-L-serine + chondroitin sulfate A (GalNAc4S-GlcA), free chain in the lysosome. HMR_7501, no gene assigned.
- chondroitin sulfate A (GalNAc4S-GlcA), free chain + H2O => chondroitin sulfate A (GalNAc4S-GlcA), degradation product 1 + H+ + sulfate in the lysosome. HMR_7502 (EC 3.1.6.12), encoded by ARSB.
- chondroitin sulfate A (GalNAc4S-GlcA), degradation product 1 + H2O => chondroitin sulfate A (GalNAc4S-GlcA), degradation product 2 + N-acetylgalactosamine in the lysosome. HMR_7504 (EC 3.2.1.52), encoded by HEXB or HEXD or HEXA.
- chondroitin sulfate A (GalNAc4S-GlcA), degradation product 2 + H2O => chondroitin sulfate A (GalNAc4S-GlcA), degradation product 3 + glucuronate in the lysosome. HMR_7505 (EC 3.2.1.31), encoded by GUSB.
- chondroitin sulfate A (GalNAc4S-GlcA), degradation product 3 + H2O => chondroitin sulfate A (GalNAc4S-GlcA), degradation product 4 + H+ + sulfate in the lysosome. HMR_7506 (EC 3.1.6.12), encoded by ARSB.
- chondroitin sulfate A (GalNAc4S-GlcA), degradation product 4 + H2O => chondroitin sulfate A (GalNAc4S-GlcA), degradation product 5 + N-acetylgalactosamine in the lysosome. HMR_7507 (EC 3.2.1.35, 3.2.1.52), encoded by HEXB or HYAL2 or HEXD or HYAL3 or HEXA.
- chondroitin sulfate A (GalNAc4S-GlcA), free chain + 2 H2O => chondroitin sulfate A (GalNAc4S-GlcA), degradation product 2 + H+ + N-acetylgalactosamine + sulfate in the lysosome. HMR_7503 (EC 3.2.1.35, 3.2.1.52), encoded by HEXB or HYAL2 or HEXD or HYAL3 or HEXA.
- chondroitin sulfate B - dermatan sulfate (IdoA2S-GalNAc4S) proteoglycan + H2O => [protein]-L-serine + chondroitin sulfate B - dermatan sulfate (IdoA2S-GalNAc4S), free chain in the lysosome. HMR_7513, no gene assigned.
- chondroitin sulfate B - dermatan sulfate (IdoA2S-GalNAc4S), free chain + H2O => chondroitin sulfate B - dermatan sulfate (IdoA2S-GalNAc4S), degradation product 1 + H+ + sulfate in the lysosome. HMR_7514 (EC 3.1.6.12), encoded by ARSB.
- chondroitin sulfate B - dermatan sulfate (IdoA2S-GalNAc4S), degradation product 1 + H2O => chondroitin sulfate B - dermatan sulfate (IdoA2S-GalNAc4S), degradation product 2 + N-acetylgalactosamine in the lysosome. HMR_7516 (EC 3.2.1.52), encoded by HEXB or HEXD or HEXA.
- chondroitin sulfate B - dermatan sulfate (IdoA2S-GalNAc4S), degradation product 2 + H2O => chondroitin sulfate B - dermatan sulfate (IdoA2S-GalNAc4S), degradation product 3 + H+ + sulfate in the lysosome. HMR_7517 (EC 3.1.6.13), encoded by IDS.
- chondroitin sulfate B - dermatan sulfate (IdoA2S-GalNAc4S), degradation product 3 + H2O => chondroitin sulfate A (GalNAc4S-GlcA), degradation product 3 + L-iduronic acid in the lysosome. HMR_7518 (EC 3.2.1.76), encoded by IDUA.
- chondroitin sulfate B - dermatan sulfate (IdoA2S-GalNAc4S), free chain + 2 H2O => chondroitin sulfate B - dermatan sulfate (IdoA2S-GalNAc4S), degradation product 2 + H+ + N-acetylgalactosamine + sulfate in the lysosome. HMR_7515 (EC 3.2.1.35, 3.2.1.52), encoded by HEXB or HYAL2 or HEXD or HYAL3 or HEXA.
- chondroitin sulfate C (GalNAc6S-GlcA) proteoglycan + H2O => [protein]-L-serine + chondroitin sulfate C (GalNAc6S-GlcA), free chain in the lysosome. HMR_7525, no gene assigned.
- chondroitin sulfate C (GalNAc6S-GlcA), free chain + H2O => chondroitin sulfate C (GalNAc6S-GlcA), degradation product 1 + H+ + sulfate in the lysosome. HMR_7526 (EC 3.1.6.4, 3.2.1.18, 3.2.1.23, 3.4.16.5), encoded by CTSA and GALNS and GLB1 and NEU1.
- chondroitin sulfate C (GalNAc6S-GlcA), degradation product 1 + H2O => chondroitin sulfate C (GalNAc6S-GlcA), degradation product 2 + N-acetylgalactosamine in the lysosome. HMR_7528 (EC 3.2.1.52), encoded by HEXB or HEXD or HEXA.
- chondroitin sulfate C (GalNAc6S-GlcA), degradation product 2 + H2O => chondroitin sulfate C (GalNAc6S-GlcA), degradation product 3 + glucuronate in the lysosome. HMR_7529 (EC 3.2.1.31), encoded by GUSB.
- chondroitin sulfate C (GalNAc6S-GlcA), degradation product 3 + H2O => chondroitin sulfate C (GalNAc6S-GlcA), degradation product 4 + H+ + sulfate in the lysosome. HMR_7530 (EC 3.1.6.4, 3.2.1.18, 3.2.1.23, 3.4.16.5), encoded by CTSA and GALNS and GLB1 and NEU1.
- chondroitin sulfate C (GalNAc6S-GlcA), degradation product 4 + H2O => chondroitin sulfate C (GalNAc6S-GlcA), degradation product 5 + N-acetylgalactosamine in the lysosome. HMR_7532 (EC 3.2.1.52), encoded by HEXB or HEXD or HEXA.
- chondroitin sulfate C (GalNAc6S-GlcA), degradation product 3 + 2 H2O => chondroitin sulfate C (GalNAc6S-GlcA), degradation product 5 + H+ + N-acetylgalactosamine + sulfate in the lysosome. HMR_7531 (EC 3.2.1.52), encoded by HEXB or HEXD or HEXA.
- chondroitin sulfate C (GalNAc6S-GlcA), free chain + 2 H2O => chondroitin sulfate C (GalNAc6S-GlcA), degradation product 2 + H+ + N-acetylgalactosamine + sulfate in the lysosome. HMR_7527 (EC 3.2.1.52), encoded by HEXB or HEXD or HEXA.
- chondroitin sulfate D (GlcNAc6S-GlcA2S) proteoglycan + H2O => [protein]-L-serine + chondroitin sulfate D (GlcNAc6S-GlcA2S), free chain in the lysosome. HMR_7541, no gene assigned.
- chondroitin sulfate D (GlcNAc6S-GlcA2S), free chain + H2O => chondroitin sulfate D (GlcNAc6S-GlcA2S), degradation product 1 + H+ + sulfate in the lysosome. HMR_7542 (EC 3.1.6.4, 3.2.1.18, 3.2.1.23, 3.4.16.5), encoded by CTSA and GALNS and GLB1 and NEU1.
- chondroitin sulfate D (GlcNAc6S-GlcA2S), degradation product 1 + H2O => chondroitin sulfate D (GlcNAc6S-GlcA2S), degradation product 2 + N-acetylgalactosamine in the lysosome. HMR_7544 (EC 3.2.1.52), encoded by HEXB or HEXD or HEXA.
- chondroitin sulfate D (GlcNAc6S-GlcA2S), degradation product 2 + H2O => chondroitin sulfate D (GlcNAc6S-GlcA2S), degradation product 3 + H+ + sulfate in the lysosome. HMR_7545, no gene assigned.
- chondroitin sulfate D (GlcNAc6S-GlcA2S), degradation product 3 + H2O => chondroitin sulfate D (GlcNAc6S-GlcA2S), degradation product 4 + glucuronate in the lysosome. HMR_7546 (EC 3.2.1.31), encoded by GUSB.
- chondroitin sulfate D (GlcNAc6S-GlcA2S), degradation product 4 + H2O => chondroitin sulfate D (GlcNAc6S-GlcA2S), degradation product 5 + H+ + sulfate in the lysosome. HMR_7547 (EC 3.1.6.4, 3.2.1.18, 3.2.1.23, 3.4.16.5), encoded by CTSA and GALNS and GLB1 and NEU1.
- chondroitin sulfate D (GlcNAc6S-GlcA2S), degradation product 5 + H2O => chondroitin sulfate D (GlcNAc6S-GlcA2S), degradation product 6 + N-acetylgalactosamine in the lysosome. HMR_7549 (EC 3.2.1.52), encoded by HEXB or HEXD or HEXA.
- chondroitin sulfate D (GlcNAc6S-GlcA2S), degradation product 4 + 2 H2O => chondroitin sulfate D (GlcNAc6S-GlcA2S), degradation product 6 + H+ + N-acetylgalactosamine + sulfate in the lysosome. HMR_7548 (EC 3.2.1.52), encoded by HEXB or HEXD or HEXA.
- chondroitin sulfate D (GlcNAc6S-GlcA2S), free chain + 2 H2O => chondroitin sulfate D (GlcNAc6S-GlcA2S), degradation product 2 + H+ + N-acetylgalactosamine + sulfate in the lysosome. HMR_7543 (EC 3.2.1.52), encoded by HEXB or HEXD or HEXA.
- chondroitin sulfate E (GalNAc4,6diS-GlcA) proteoglycan + H2O => [protein]-L-serine + chondroitin sulfate E (GalNAc4,6diS-GlcA), free chain in the lysosome. HMR_7557, no gene assigned.
- chondroitin sulfate E (GalNAc4,6diS-GlcA), free chain + H2O => chondroitin sulfate E (GalNAc4,6diS-GlcA), degradation product 1 + H+ + sulfate in the lysosome. HMR_7558 (EC 3.1.6.12), encoded by ARSB.
- chondroitin sulfate E (GalNAc4,6diS-GlcA), degradation product 1 + H2O => chondroitin sulfate E (GalNAc4,6diS-GlcA), degradation product 2 + H+ + sulfate in the lysosome. HMR_7560 (EC 3.1.6.4, 3.2.1.18, 3.2.1.23, 3.4.16.5), encoded by CTSA and GALNS and GLB1 and NEU1.
- chondroitin sulfate E (GalNAc4,6diS-GlcA), degradation product 2 + H2O => chondroitin sulfate E (GalNAc4,6diS-GlcA), degradation product 3 + N-acetylgalactosamine in the lysosome. HMR_7561 (EC 3.2.1.52), encoded by HEXB or HEXD or HEXA.
- chondroitin sulfate E (GalNAc4,6diS-GlcA), degradation product 3 + H2O => chondroitin sulfate E (GalNAc4,6diS-GlcA), degradation product 4 + glucuronate in the lysosome. HMR_7562 (EC 3.2.1.31), encoded by GUSB.
- chondroitin sulfate E (GalNAc4,6diS-GlcA), degradation product 4 + 3 H2O => chondroitin sulfate E (GalNAc4,6diS-GlcA), degradation product 7 + 2 H+ + N-acetylgalactosamine + 2 sulfate in the lysosome. HMR_7563 (EC 3.2.1.52), encoded by HEXB or HEXD or HEXA.
- chondroitin sulfate E (GalNAc4,6diS-GlcA), degradation product 4 + H2O => chondroitin sulfate E (GalNAc4,6diS-GlcA), degradation product 5 + H+ + sulfate in the lysosome. HMR_7564 (EC 3.1.6.12), encoded by ARSB.
- chondroitin sulfate E (GalNAc4,6diS-GlcA), degradation product 5 + H2O => chondroitin sulfate E (GalNAc4,6diS-GlcA), degradation product 6 + H+ + sulfate in the lysosome. HMR_7565 (EC 3.4.16.5, 3.2.1.35, 3.1.6.4, 3.2.1.23), encoded by CTSA or HYAL2 or GALNS or GLB1 or HYAL3.
- chondroitin sulfate E (GalNAc4,6diS-GlcA), degradation product 6 + H2O => chondroitin sulfate E (GalNAc4,6diS-GlcA), degradation product 7 + N-acetylgalactosamine in the lysosome. HMR_7566 (EC 3.2.1.52), encoded by HEXB or HEXD or HEXA.
- chondroitin sulfate E (GalNAc4,6diS-GlcA), free chain + 3 H2O => chondroitin sulfate E (GalNAc4,6diS-GlcA), degradation product 3 + 2 H+ + N-acetylgalactosamine + 2 sulfate in the lysosome. HMR_7559 (EC 3.2.1.35, 3.2.1.52), encoded by HEXB or HYAL2 or HEXD or HYAL3 or HEXA.

Genes: ARSB, HEXB, HYAL2, HEXD, HYAL3, HEXA, GUSB, IDS, IDUA, CTSA, GALNS, GLB1, NEU1